Tyrosine metabolism - Bacillus anthracis Sterne
KEGG pathway bat00350
Organism: Bacillus anthracis Sterne (Prokaryotes > Bacteria > Bacilli > Bacillus)
Derived from the reference map by orthology, which does not show that the pathway is active here.
Class: Metabolism > Amino acid metabolism

Reactions
L-Tyrosine <=> 3-(4-Hydroxyphenyl)pyruvate. L-Tyrosine + 2-Oxoglutarate <=> 3-(4-Hydroxyphenyl)pyruvate + L-Glutamate (R00734, EC 2.6.1.1, 2.6.1.9). Catalysed by aspartate aminotransferase: BAS1454; histidinol-phosphate aminotransferase: BAS2746, BAS1428.
3-(4-Hydroxyphenyl)pyruvate => Homogentisate. 3-(4-Hydroxyphenyl)pyruvate + Oxygen <=> Homogentisate + CO2 (R02521, EC 1.13.11.27). Catalysed by 4-hydroxyphenylpyruvate dioxygenase: BAS0226.
Homogentisate => 4-Maleylacetoacetate. Homogentisate + Oxygen <=> 4-Maleylacetoacetate (R02519, EC 1.13.11.5). Catalysed by homogentisate 1,2-dioxygenase: BAS0228.
Tyramine => 4-Hydroxyphenylacetaldehyde. Tyramine + H2O + Oxygen <=> 4-Hydroxyphenylacetaldehyde + Ammonia + Hydrogen peroxide (R02382, EC 1.4.3.4). Catalysed by monoamine oxidase: BAS1785, BAS1876.
Succinate semialdehyde => Succinate. Succinate semialdehyde + NAD+ + H2O <=> Succinate + NADH + H+ (R00713, EC 1.2.1.16). Catalysed by succinate-semialdehyde dehydrogenase / glutarate-semialdehyde dehydrogenase: BAS0312.
Succinate semialdehyde => Succinate. Succinate semialdehyde + NADP+ + H2O <=> Succinate + NADPH + H+ (R00714, EC 1.2.1.16, 1.2.1.79). Catalysed by succinate-semialdehyde dehydrogenase / glutarate-semialdehyde dehydrogenase: BAS0312.
Dopamine => 3,4-Dihydroxyphenylacetaldehyde. Dopamine + H2O + Oxygen <=> 3,4-Dihydroxyphenylacetaldehyde + Ammonia + Hydrogen peroxide (R04300, EC 1.4.3.4). Catalysed by monoamine oxidase: BAS1785, BAS1876.
3-Methoxytyramine => 3-Methoxy-4-hydroxyphenylacetaldehyde. 3-Methoxytyramine + H2O + Oxygen <=> 3-Methoxy-4-hydroxyphenylacetaldehyde + Hydrogen peroxide + Ammonia (R04890, EC 1.4.3.4). Catalysed by monoamine oxidase: BAS1785, BAS1876.
L-Noradrenaline => 3,4-Dihydroxymandelaldehyde. L-Noradrenaline + H2O + Oxygen <=> 3,4-Dihydroxymandelaldehyde + Ammonia + Hydrogen peroxide (R02532, EC 1.4.3.4). Catalysed by monoamine oxidase: BAS1785, BAS1876.
L-Normetanephrine => 3-Methoxy-4-hydroxyphenylglycolaldehyde. L-Normetanephrine + H2O + Oxygen <=> 3-Methoxy-4-hydroxyphenylglycolaldehyde + Ammonia + Hydrogen peroxide (R04893, EC 1.4.3.4). Catalysed by monoamine oxidase: BAS1785, BAS1876.
L-Adrenaline => 3,4-Dihydroxymandelaldehyde. L-Adrenaline + H2O + Oxygen <=> 3,4-Dihydroxymandelaldehyde + Methylamine + Hydrogen peroxide (R02919, EC 1.4.3.4). Catalysed by monoamine oxidase: BAS1785, BAS1876.
L-Metanephrine => 3-Methoxy-4-hydroxyphenylglycolaldehyde. L-Metanephrine + H2O + Oxygen <=> 3-Methoxy-4-hydroxyphenylglycolaldehyde + Hydrogen peroxide + Methylamine (R04894, EC 1.4.3.4). Catalysed by monoamine oxidase: BAS1785, BAS1876.
3,4-Dihydroxyphenylethyleneglycol <=> 3,4-Dihydroxymandelaldehyde. 3,4-Dihydroxyphenylethyleneglycol + NAD+ <=> 3,4-Dihydroxymandelaldehyde + NADH + H+ (R04880, EC 1.1.1.1). Catalysed by alcohol dehydrogenase: BAS3306, BAS2066, BAS2412; S-(hydroxymethyl)glutathione dehydrogenase / alcohol dehydrogenase: BAS2912; acetaldehyde dehydrogenase / alcohol dehydrogenase: BAS4267; alcohol dehydrogenase, propanol-preferring: BAS2111.
